HYALURONAN METABOLISM in an organism or community that the file does not name
Subsystem of iCHO3K_cho_generic (LewisLabUCSD/iCHO3K), a genome-scale metabolic model of an organism or community that the file does not name. It holds 5 reactions and 9 genes.

reaction | equation | compartment | EC | gene rule | PMID
GLCAASE8ly: beta-glucuronidase, lysosomal | h2o + hyaluronan → d-glucuronate + hyaluronan degradation product 1 | lysosome | - | 100757362 or 100753318 | -
NACHEX27ly: beta-N-acetylhexosaminidase, lysosomal | h2o + hyaluronan degradation product 1 → n-acetyl-d-glucosamine + hyaluronan biosynthesis, precursor 1 | lysosome | - | 100750552 or (100750552 and 100756663 and 100756951 and 100766960) | -
GLCAASE9ly: beta-glucuronidase, lysosomal | 2 h2o + hyaluronan biosynthesis, precursor 1 → n-acetyl-d-glucosamine + d-glucuronate | lysosome | - | 100757362 | -
HAS1: hyaluronan synthase | udp-d-glucuronate [cytosol] + udp-n-acetyl-d-glucosamine [cytosol] → 2 proton [cytosol] + 2 udp c9h11n2o12p2 [cytosol] + hyaluronan biosynthesis, precursor 1 [extracellular space] | several | - | 100751055 or 100757895 or 113833756 | -
HAS2: hyaluronan synthase | udp-d-glucuronate [cytosol] + udp-n-acetyl-d-glucosamine [cytosol] + hyaluronan biosynthesis, precursor 1 [extracellular space] → 2 proton [cytosol] + 2 udp c9h11n2o12p2 [cytosol] + hyaluronan [extracellular space] | several | - | 100751055 or 100757895 or 113833756 | -